One subsystem of E. coli iJR904 (bioasp/meneco-pp), a genome-scale metabolic model of an organism or community that the file does not name: 3 reactions.
The model file names no subsystems; reactions are grouped by the subsystem or pathway that their identifiers have in BiGG, VMH, KEGG or MetaCyc, so a group may be only a fragment of its pathway.

reaction | equation | compartment | EC | gene rule | PMID
Glycerate kinase | ATP C10H12N5O13P3 + (R)-Glycerate => ADP C10H12N5O10P2 + H+ + 3-Phospho-D-glycerate | cytosol | 2.7.1.31 | - | -
Glycolate dehydrogenase (NAD) | Glyoxylate + H+ + NADH => NAD+ + Glycolate C2H3O3 | cytosol | 1.1.1.26, 1.1.1.29, 1.1.1.79 | - | -
Glycolate dehydrogenase (NADP) | Glyoxylate + H+ + NADPH => NADP+ + Glycolate C2H3O3 | cytosol | 1.1.1.79 | - | -

Subsystem: Glyoxylate Metabolism